4 hydroxyphenylacetate catabolism in an organism or community that the file does not name
Subsystem of SRR9205717.asm1 (Gibbons-Lab/2021_microbiome_course_data), a genome-scale metabolic model of an organism or community that the file does not name. It holds 5 reactions and 1 gene.
The model file names no subsystems; reactions are grouped by the subsystem or pathway that their identifiers have in BiGG, VMH, KEGG or MetaCyc, so a group may be only a fragment of its pathway.

reaction | equation | compartment | EC | gene rule | PMID
4 hydroxyphenylacetate 3 monooxygenase nadh | 4-Hydroxyphenylacetate + H+ + NADH + O2 → 3-4-Dihydroxyphenylacetate + H2O + NAD+ | cytosol | 1.14.14.9 | - | -
3 4 dihydroxyphenylacetate 2 3 dioxygenase | 3-4-Dihydroxyphenylacetate + O2 → 2-Hydroxy-5-carboxymethylmuconate-Semialdehyde + H+ | cytosol | 1.13.11.15 | - | -
4 carboxy 2 hydroxymuconate 6 semialdehyde dehydrogenase | 2-Hydroxy-5-carboxymethylmuconate-Semialdehyde + H2O + NAD+ → 5-Carboxymethyl-2-hydroxymuconate + 2 H+ + NADH | cytosol | 1.1.1.312, 1.2.1.60 | - | -
5 carboxymethyl 2 hydroxymuconate delta isomerase | 5-Carboxymethyl-2-hydroxymuconate → 5-Carboxy-2-oxohept-3-enedioate | cytosol | 5.3.3.10 | - | -
5 carboxy 2 oxohept 3 enedioate decarboxylation | 5-Carboxy-2-oxohept-3-enedioate + H+ → 2-Hydroxyhepta-2-4-dienedioate + CO2 | cytosol | - | k141_95_61 | -